Pentose and glucuronate interconversions in Weissella confusa LBAE C39-2
Subsystem of AGORA 1.03 Weissella confusa LBAE C39-2, a genome-scale metabolic model of Weissella confusa LBAE C39-2. It holds 7 reactions and 11 genes.

- L-arabinitol + Nicotinamide adenine dinucleotide phosphate ⇌ L-arabinose + proton + Nicotinamide adenine dinucleotide phosphate - reduced in the cytosol. L-arabinitol:NADP oxidoreductase, encoded by g.24438.CDS.1725 or g.24438.CDS.1471 or g.24438.CDS.336.
- L-arabinose ⇌ L-Ribulose in the cytosol. L-arabinose isomerase (EC 5.3.1.4, 5.3.1.5), encoded by g.24438.CDS.274.
- 2-Dehydro-3-deoxy-D-gluconate + ATP → 2-Dehydro-3-deoxy-D-gluconate 6-phosphate + ADP + proton in the cytosol. 2-dehydro-3-deoxygluconokinase (EC 2.7.1.178, 2.7.1.45), encoded by 1127131.3.peg.1193.
- L-Ribulose 5-phosphate ⇌ L-Xylulose 5-phosphate in the cytosol. L-ribulose-5-phosphate 3-epimerase, encoded by 1127131.3.peg.1256.
- L-Xylulose 1-phosphate → Dihydroxyacetone phosphate + glycolaldehyde in the cytosol. Rhamnulose-1-phosphate aldolase (xylulose-1-phosphate), encoded by g.24438.CDS.979.
- Water + 2 Nicotinamide adenine dinucleotide + UDPglucose ⇌ 3 proton + 2 Nicotinamide adenine dinucleotide - reduced + UDP-D-glucuronate in the cytosol. UDPglucoseNAD+ oxidoreductase, encoded by g.24438.CDS.361.
- aldehydo-D-xylose ⇌ D-xylulose in the cytosol. xylose isomerase (EC 5.3.1.5), encoded by (g.24438.CDS.932 or g.24438.CDS.1169) or g.24438.CDS.109.

Genes: g.24438.CDS.1725, g.24438.CDS.1471, g.24438.CDS.336, g.24438.CDS.274, 1127131.3.peg.1193, 1127131.3.peg.1256, g.24438.CDS.979, g.24438.CDS.361, g.24438.CDS.932, g.24438.CDS.1169, g.24438.CDS.109